# Metabolic pathways - Serratia fonticola DSM 4576 (part 4 of 10)
KEGG pathway sfw01100
Organism: Serratia fonticola DSM 4576 (Prokaryotes > Bacteria > Enterobacteria > Serratia)
Genes are placed on KEGG's reference pathway by orthology. The organism may not use every step.

## UDP-MurNAc biosynthesis, Fru-6P => UDP-MurNAc (module M00995, complete in this genome)
4. N-Acetyl-alpha-D-glucosamine 1-phosphate <=> UDP-N-acetyl-alpha-D-glucosamine. UTP + N-Acetyl-alpha-D-glucosamine 1-phosphate <=> Diphosphate + UDP-N-acetyl-alpha-D-glucosamine (R00416, EC 2.7.7.23). Catalysed by bifunctional UDP-N-acetylglucosamine pyrophosphorylase / glucosamine-1-phosphate N-acetyltransferase: glmU.
5. UDP-N-acetyl-alpha-D-glucosamine <=> UDP-N-acetyl-3-(1-carboxyvinyl)-D-glucosamine. Phosphoenolpyruvate + UDP-N-acetyl-alpha-D-glucosamine <=> UDP-N-acetyl-3-(1-carboxyvinyl)-D-glucosamine + Orthophosphate (R00660, EC 2.5.1.7). Catalysed by UDP-N-acetylglucosamine 1-carboxyvinyltransferase: WN53_04755.
6. UDP-N-acetyl-3-(1-carboxyvinyl)-D-glucosamine <=> UDP-N-acetylmuramate. UDP-N-acetylmuramate + NAD+ <=> UDP-N-acetyl-3-(1-carboxyvinyl)-D-glucosamine + NADH + H+ (R03191, EC 1.3.1.98). Catalysed by UDP-N-acetylmuramate dehydrogenase: murB (WN53_09825). Alternatively: UDP-N-acetylmuramate + NADP+ <=> UDP-N-acetyl-3-(1-carboxyvinyl)-D-glucosamine + NADPH + H+ (R03192, EC 1.3.1.98). Catalysed by UDP-N-acetylmuramate dehydrogenase: murB.

## Tryptophan biosynthesis, chorismate => tryptophan (module M00023, complete in this genome)
1. Chorismate <=> Anthranilate. Chorismate + Ammonia <=> Anthranilate + Pyruvate + H2O (R00985, EC 4.1.3.27). Catalysed by anthranilate synthase component I: WN53_22105; anthranilate synthase component II: WN53_22110. Alternatively: Chorismate + L-Glutamine <=> Anthranilate + Pyruvate + L-Glutamate (R00986, EC 4.1.3.27). Catalysed by anthranilate synthase component I: WN53_22105; anthranilate synthase component II: WN53_22110.
2. Anthranilate <=> N-(5-Phospho-D-ribosyl)anthranilate. N-(5-Phospho-D-ribosyl)anthranilate + Diphosphate <=> Anthranilate + 5-Phospho-alpha-D-ribose 1-diphosphate (R01073, EC 2.4.2.18). Catalysed by anthranilate phosphoribosyltransferase: WN53_22115.
3. N-(5-Phospho-D-ribosyl)anthranilate <=> 1-(2-Carboxyphenylamino)-1-deoxy-D-ribulose 5-phosphate (R03509, EC 5.3.1.24). Catalysed by indole-3-glycerol phosphate synthase / phosphoribosylanthranilate isomerase: WN53_22120.
4. 1-(2-Carboxyphenylamino)-1-deoxy-D-ribulose 5-phosphate <=> Indoleglycerol phosphate. 1-(2-Carboxyphenylamino)-1-deoxy-D-ribulose 5-phosphate <=> Indoleglycerol phosphate + CO2 + H2O (R03508, EC 4.1.1.48). Catalysed by indole-3-glycerol phosphate synthase / phosphoribosylanthranilate isomerase: WN53_22120.
5. Indoleglycerol phosphate <=> L-Tryptophan. L-Serine + Indoleglycerol phosphate <=> L-Tryptophan + D-Glyceraldehyde 3-phosphate + H2O (R02722, EC 4.2.1.20). Catalysed by tryptophan synthase alpha chain: WN53_22130; tryptophan synthase beta chain: WN53_22125.

## De novo pyrimidine biosynthesis, glutamine (+ PRPP) => UMP (module M00051, complete in this genome)
1. L-Glutamine <=> Carbamoyl phosphate. 2 ATP + L-Glutamine + HCO3- + H2O <=> 2 ADP + Orthophosphate + L-Glutamate + Carbamoyl phosphate (R00575, EC 6.3.5.5). Catalysed by carbamoyl-phosphate synthase large subunit: carB (WN53_11820); carbamoyl-phosphate synthase small subunit: WN53_11815.
2. Carbamoyl phosphate <=> N-Carbamoyl-L-aspartate. Carbamoyl phosphate + L-Aspartate <=> Orthophosphate + N-Carbamoyl-L-aspartate (R01397, EC 2.1.3.2). Catalysed by aspartate carbamoyltransferase catalytic subunit: WN53_10870; aspartate carbamoyltransferase regulatory subunit: WN53_10865.
3. N-Carbamoyl-L-aspartate <=> (S)-Dihydroorotate. (S)-Dihydroorotate + H2O <=> N-Carbamoyl-L-aspartate (R01993, EC 3.5.2.3). Catalysed by dihydroorotase: WN53_04890, WN53_19175.
4. (S)-Dihydroorotate <=> Orotate. (S)-Dihydroorotate + Quinone <=> Orotate + Hydroquinone (R01868, EC 1.3.5.2). Catalysed by dihydroorotate dehydrogenase: WN53_17975.
5. Orotate + 5-Phospho-alpha-D-ribose 1-diphosphate <=> Orotidine 5'-phosphate. Orotidine 5'-phosphate + Diphosphate <=> Orotate + 5-Phospho-alpha-D-ribose 1-diphosphate (R01870, EC 2.4.2.10). Catalysed by orotate phosphoribosyltransferase: pyrE (WN53_07360).
6. Orotidine 5'-phosphate <=> UMP. Orotidine 5'-phosphate <=> UMP + CO2 (R00965, EC 4.1.1.23). Catalysed by orotidine-5'-phosphate decarboxylase: WN53_21970.

## Glyoxylate cycle (module M00012, complete in this genome)
1. Acetyl-CoA + Oxaloacetate <=> Citrate. Reaction R00351 (gltA), as in step 1 of module M00009.
2. Citrate <=> cis-Aconitate. Reaction R01325 (WN53_22055, WN53_02875), as in step 2 of module M00009.
3. cis-Aconitate <=> Isocitrate. Reaction R01900 (WN53_22055, WN53_02875), as in step 2 of module M00009.
4. Isocitrate <=> Glyoxylate. Isocitrate <=> Succinate + Glyoxylate (R00479, EC 4.1.3.1). Catalysed by isocitrate/methylisocitrate lyase: WN53_05610.
5. Acetyl-CoA + Glyoxylate <=> (S)-Malate. (S)-Malate + CoA <=> Acetyl-CoA + H2O + Glyoxylate (R00472, EC 2.3.3.9). Catalysed by malate synthase: WN53_05615.
6. (S)-Malate <=> Oxaloacetate. Reaction R00342 (WN53_10495), as in step 10 of module M00009.

## Und-P-alpha-L-Ara4N biosynthesis, UDP-Glc => UDP-L-Ara4FN => Und-P-alpha-L-Ara4N (module M00761, complete in this genome)
1. UDP-glucose <=> UDP-glucuronate. UDP-glucose + H2O + 2 NAD+ <=> UDP-glucuronate + 2 NADH + 2 H+ (R00286, EC 1.1.1.22). Catalysed by UDPglucose 6-dehydrogenase: WN53_22265.
2. UDP-glucuronate <=> UDP-L-Ara4O. UDP-glucuronate + NAD+ <=> UDP-L-Ara4O + CO2 + NADH + H+ (R07658, EC 1.1.1.305). Catalysed by UDP-4-amino-4-deoxy-L-arabinose formyltransferase / UDP-glucuronic acid dehydrogenase (UDP-4-keto-hexauronic acid decarboxylating): WN53_19960.
3. UDP-L-Ara4O <=> UDP-L-Ara4N. UDP-L-Ara4O + L-Glutamate <=> UDP-L-Ara4N + 2-Oxoglutarate (R07659, EC 2.6.1.87). Catalysed by UDP-4-amino-4-deoxy-L-arabinose-oxoglutarate aminotransferase: WN53_19950.
4. UDP-L-Ara4N <=> UDP-L-Ara4FN. 10-Formyltetrahydrofolate + UDP-L-Ara4N <=> Tetrahydrofolate + UDP-L-Ara4FN (R07660, EC 2.1.2.13). Catalysed by UDP-4-amino-4-deoxy-L-arabinose formyltransferase / UDP-glucuronic acid dehydrogenase (UDP-4-keto-hexauronic acid decarboxylating): WN53_19960.
5. UDP-L-Ara4FN <=> Undecaprenyl phosphate alpha-L-Ara4FN. UDP-L-Ara4FN + di-trans,poly-cis-Undecaprenyl phosphate <=> Undecaprenyl phosphate alpha-L-Ara4FN + UDP (R07661, EC 2.4.2.53). Catalysed by undecaprenyl-phosphate 4-deoxy-4-formamido-L-arabinose transferase: WN53_19955.
6. Undecaprenyl phosphate alpha-L-Ara4FN <=> Undecaprenyl phosphate alpha-L-Ara4N. Undecaprenyl phosphate alpha-L-Ara4FN + H2O <=> Undecaprenyl phosphate alpha-L-Ara4N + Formate (R07662, EC 3.5.1.-). Catalysed by undecaprenyl phosphate-alpha-L-ara4FN deformylase: WN53_19965.

## Pyrimidine deoxyribonucleotide biosynthesis, UDP => dTTP (module M00938, complete in this genome)
1. UDP <=> dUDP. Reaction R02018 (WN53_01385, WN53_25460, WN53_01390, WN53_25465), as in step 7 of module M00053.
2. dUDP <=> dUTP. Reaction R02331 (WN53_00740), as in step 8 of module M00053.
3. dUTP <=> dUMP. dUTP + H2O <=> dUMP + Diphosphate (R02100, EC 3.6.1.23). Catalysed by dUTP diphosphatase: WN53_07350.
4. dUMP <=> dTMP. dUMP + 5,10-Methylenetetrahydrofolate <=> Dihydrofolate + dTMP (R02101, EC 2.1.1.45). Catalysed by thymidylate synthase: WN53_01940.
5. dTMP <=> dTDP. ATP + dTMP <=> ADP + dTDP (R02094, EC 2.7.4.9). Catalysed by dTMP kinase: WN53_19245.
6. dTDP <=> dTTP. ATP + dTDP <=> ADP + dTTP (R02093, EC 2.7.4.6). Catalysed by nucleoside-diphosphate kinase: WN53_00740.

## Adenine ribonucleotide degradation, AMP => Urate (module M00958, complete in this genome)
1. AMP <=> IMP. Reaction R00181. No gene is listed for this step.
2. IMP <=> Inosine. IMP + H2O <=> Inosine + Orthophosphate (R01126, EC 3.1.3.5, 3.1.3.-). Catalysed by 5'-nucleotidase: WN53_15525; 5'/3'-nucleotidase: surE (WN53_12720); 5'-nucleotidase / UDP-sugar diphosphatase: ushA (WN53_14565); GMP/IMP 5'-nucleotidase: WN53_06225.
3. From the substrate of step 1: AMP <=> Adenosine. AMP + H2O <=> Adenosine + Orthophosphate (R00183, EC 3.1.3.5). Catalysed by 5'-nucleotidase: WN53_15525; 5'/3'-nucleotidase: surE; 5'-nucleotidase / UDP-sugar diphosphatase: ushA.
4. Adenosine <=> Inosine. Adenosine + H2O <=> Inosine + Ammonia (R01560, EC 3.5.4.4). Catalysed by adenosine deaminase: WN53_20445; purine-nucleoside/S-methyl-5'-thioadenosine phosphorylase / adenosine deaminase: WN53_13260.
5. Inosine <=> Hypoxanthine. Inosine + Orthophosphate <=> Hypoxanthine + alpha-D-Ribose 1-phosphate (R01863, EC 2.4.2.1). Catalysed by purine-nucleoside phosphorylase: WN53_04135; purine-nucleoside phosphorylase: deoD (WN53_11610); purine-nucleoside/S-methyl-5'-thioadenosine phosphorylase / adenosine deaminase: WN53_13260; purine/pyrimidine-nucleoside phosphorylase: WN53_14030.
6. Hypoxanthine <=> Xanthine. Hypoxanthine + NAD+ + H2O <=> Xanthine + NADH + H+ (R01768, EC 1.17.1.4). Catalysed by xanthine dehydrogenase molybdenum-binding subunit: WN53_18735; xanthine dehydrogenase FAD-binding subunit: WN53_18730; xanthine dehydrogenase iron-sulfur-binding subunit: WN53_18725.
7. Xanthine <=> Urate. Xanthine + NAD+ + H2O <=> Urate + NADH + H+ (R02103, EC 1.17.1.4). Catalysed by xanthine dehydrogenase molybdenum-binding subunit: WN53_18735; xanthine dehydrogenase FAD-binding subunit: WN53_18730; xanthine dehydrogenase iron-sulfur-binding subunit: WN53_18725.

## Ornithine biosynthesis, glutamate => ornithine (module M00028, complete in this genome)
1. L-Glutamate <=> N-Acetyl-L-glutamate. Acetyl-CoA + L-Glutamate <=> CoA + N-Acetyl-L-glutamate (R00259, EC 2.3.1.1). Catalysed by amino-acid N-acetyltransferase: WN53_01895.
2. N-Acetyl-L-glutamate <=> N-Acetyl-L-glutamate 5-phosphate. ATP + N-Acetyl-L-glutamate <=> ADP + N-Acetyl-L-glutamate 5-phosphate (R02649, EC 2.7.2.8). Catalysed by acetylglutamate kinase: WN53_06940.
3. N-Acetyl-L-glutamate 5-phosphate <=> N-Acetyl-L-glutamate 5-semialdehyde. N-Acetyl-L-glutamate 5-semialdehyde + Orthophosphate + NADP+ <=> N-Acetyl-L-glutamate 5-phosphate + NADPH + H+ (R03443, EC 1.2.1.38). Catalysed by N-acetyl-gamma-glutamyl-phosphate reductase: WN53_06945.
4. N-Acetyl-L-glutamate 5-semialdehyde <=> N-Acetylornithine. N-Acetylornithine + 2-Oxoglutarate <=> N-Acetyl-L-glutamate 5-semialdehyde + L-Glutamate (R02283, EC 2.6.1.11). Catalysed by acetylornithine/N-succinyldiaminopimelate aminotransferase: argD.
5. N-Acetylornithine <=> L-Ornithine. N-Acetylornithine + H2O <=> Acetate + L-Ornithine (R00669, EC 3.5.1.16). Catalysed by acetylornithine deacetylase: WN53_06950.

## Guanine ribonucleotide biosynthesis, IMP => GDP,GTP (module M00050, complete in this genome)
1. IMP <=> Xanthosine 5'-phosphate. IMP + NAD+ + H2O <=> Xanthosine 5'-phosphate + NADH + H+ (R01130, EC 1.1.1.205). Catalysed by IMP dehydrogenase: WN53_00665.
2. Xanthosine 5'-phosphate <=> GMP. ATP + Xanthosine 5'-phosphate + Ammonia <=> AMP + Diphosphate + GMP (R01230, EC 6.3.5.2). Catalysed by GMP synthase (glutamine-hydrolysing): guaA (WN53_00660), WN53_04530. Alternatively: ATP + Xanthosine 5'-phosphate + L-Glutamine + H2O <=> AMP + Diphosphate + GMP + L-Glutamate (R01231, EC 6.3.5.2). Catalysed by GMP synthase (glutamine-hydrolysing): guaA, WN53_04530.
3. GMP <=> GDP. ATP + GMP <=> ADP + GDP (R00332, EC 2.7.4.8). Catalysed by guanylate kinase: WN53_07460.
4. GDP <=> GTP. ATP + GDP <=> ADP + GTP (R00330, EC 2.7.4.6). Catalysed by nucleoside-diphosphate kinase: WN53_00740.

## Pyrimidine ribonucleotide biosynthesis, UMP => UDP/UTP,CDP/CTP (module M00052, complete in this genome)
1. UMP <=> UDP. ATP + UMP <=> ADP + UDP (R00158, EC 2.7.4.22). Catalysed by uridylate kinase: WN53_01735.
2. UDP <=> UTP. ATP + UDP <=> ADP + UTP (R00156, EC 2.7.4.6). Catalysed by nucleoside-diphosphate kinase: WN53_00740.
3. UTP <=> CTP. ATP + UTP + Ammonia <=> ADP + Orthophosphate + CTP (R00571, EC 6.3.4.2). Catalysed by CTP synthase: pyrG (WN53_12520). Alternatively: ATP + UTP + L-Glutamine + H2O <=> ADP + Orthophosphate + CTP + L-Glutamate (R00573, EC 6.3.4.2). Catalysed by CTP synthase: pyrG.
4. CTP <=> CDP. ATP + CDP <=> ADP + CTP (R00570, EC 2.7.4.6). Catalysed by nucleoside-diphosphate kinase: WN53_00740.

## GABA biosynthesis, prokaryotes, putrescine => GABA (module M00136, complete in this genome)
1. Putrescine <=> gamma-L-Glutamylputrescine. ATP + L-Glutamate + Putrescine <=> ADP + Orthophosphate + gamma-L-Glutamylputrescine (R07414, EC 6.3.1.11). Catalysed by gamma-glutamylputrescine synthase: WN53_19620, WN53_24965.
2. gamma-L-Glutamylputrescine <=> gamma-Glutamyl-gamma-aminobutyraldehyde. gamma-L-Glutamylputrescine + H2O + Oxygen <=> gamma-Glutamyl-gamma-aminobutyraldehyde + Ammonia + Hydrogen peroxide (R07415, EC 1.4.3.-). Catalysed by gamma-glutamylputrescine oxidase: WN53_04855, WN53_19600, WN53_24975.
3. gamma-Glutamyl-gamma-aminobutyraldehyde <=> 4-(L-gamma-Glutamylamino)butanoate. gamma-Glutamyl-gamma-aminobutyraldehyde + NAD+ + H2O <=> 4-(L-gamma-Glutamylamino)butanoate + NADH + H+ (R07417, EC 1.2.1.99). Catalysed by 4-(gamma-glutamylamino)butanal dehydrogenase: WN53_19605. Alternatively: gamma-Glutamyl-gamma-aminobutyraldehyde + NADP+ + H2O <=> 4-(L-gamma-Glutamylamino)butanoate + NADPH + H+ (R07418, EC 1.2.1.99). Catalysed by 4-(gamma-glutamylamino)butanal dehydrogenase: WN53_19605.
4. 4-(L-gamma-Glutamylamino)butanoate <=> 4-Aminobutanoate. 4-(L-gamma-Glutamylamino)butanoate + H2O <=> 4-Aminobutanoate + L-Glutamate (R07419, EC 3.5.1.94). Catalysed by gamma-glutamyl-gamma-aminobutyrate hydrolase: WN53_19615.

## Glucuronate degradation, glucuronate => pyruvate + glyceraldehyde-3P (module M00061, complete in this genome)
1. D-Glucuronate <=> D-Fructuronate (R01482, EC 5.3.1.12). Catalysed by glucuronate isomerase: WN53_04550.
2. D-Fructuronate <=> D-Mannonate. D-Mannonate + NAD+ <=> D-Fructuronate + NADH + H+ (R02454, EC 1.1.1.57). Catalysed by fructuronate reductase: WN53_00505, WN53_25080.
3. D-Mannonate <=> 2-Dehydro-3-deoxy-D-gluconate. D-Mannonate <=> 2-Dehydro-3-deoxy-D-gluconate + H2O (R05606, EC 4.2.1.8). Catalysed by mannonate dehydratase: WN53_25075; mannonate dehydratase: WN53_00490.
4. 2-Dehydro-3-deoxy-D-gluconate <=> 2-Dehydro-3-deoxy-6-phospho-D-gluconate. ATP + 2-Dehydro-3-deoxy-D-gluconate <=> ADP + 2-Dehydro-3-deoxy-6-phospho-D-gluconate (R01541, EC 2.7.1.45). Catalysed by 2-dehydro-3-deoxygluconokinase: WN53_06760, WN53_08070.
5. 2-Dehydro-3-deoxy-6-phospho-D-gluconate <=> Pyruvate + D-Glyceraldehyde 3-phosphate. 2-Dehydro-3-deoxy-6-phospho-D-gluconate <=> D-Glyceraldehyde 3-phosphate + Pyruvate (R05605, EC 4.1.2.14). Catalysed by 2-dehydro-3-deoxyphosphogluconate aldolase / (4S)-4-hydroxy-2-oxoglutarate aldolase: WN53_11000, WN53_22605; 2-dehydro-3-deoxy-phosphogluconate aldolase: WN53_22570.

## ADP-LDmanHep biosynthesis, sedoheptulose-7P => ADP-LDmanHep (module M00064, complete in this genome)
1. Sedoheptulose 7-phosphate <=> D-glycero-beta-D-manno-Heptose 7-phosphate (R05645, EC 5.3.1.28). Catalysed by D-sedoheptulose 7-phosphate isomerase: gmhA (WN53_13545).
2. D-glycero-beta-D-manno-Heptose 7-phosphate <=> D-glycero-beta-D-manno-Heptose 1,7-bisphosphate. ATP + D-glycero-beta-D-manno-Heptose 7-phosphate <=> ADP + D-glycero-beta-D-manno-Heptose 1,7-bisphosphate (R05646, EC 2.7.1.167). Catalysed by D-beta-D-heptose 7-phosphate kinase / D-beta-D-heptose 1-phosphate adenosyltransferase: WN53_04325.
3. D-glycero-beta-D-manno-Heptose 1,7-bisphosphate <=> D-glycero-beta-D-manno-Heptose 1-phosphate. D-glycero-beta-D-manno-Heptose 1,7-bisphosphate + H2O <=> D-glycero-beta-D-manno-Heptose 1-phosphate + Orthophosphate (R05647, EC 3.1.3.82). Catalysed by D-glycero-D-manno-heptose 1,7-bisphosphate phosphatase: WN53_01565.
4. D-glycero-beta-D-manno-Heptose 1-phosphate <=> ADP-D-glycero-beta-D-manno-heptose. ATP + D-glycero-beta-D-manno-Heptose 1-phosphate <=> Diphosphate + ADP-D-glycero-beta-D-manno-heptose (R05644, EC 2.7.7.70). Catalysed by D-beta-D-heptose 7-phosphate kinase / D-beta-D-heptose 1-phosphate adenosyltransferase: WN53_04325.
5. ADP-D-glycero-beta-D-manno-heptose <=> ADP-L-glycero-beta-D-manno-heptose (R05176, EC 5.1.3.20). Catalysed by ADP-L-glycero-D-manno-heptose 6-epimerase: rfaD (WN53_07250).

## Histidine degradation, histidine => N-formiminoglutamate => glutamate (module M00045, complete in this genome)
1. L-Histidine <=> Urocanate. L-Histidine <=> Urocanate + Ammonia (R01168, EC 4.3.1.3). Catalysed by histidine ammonia-lyase: WN53_12580.
2. Urocanate <=> 4-Imidazolone-5-propanoate. 4-Imidazolone-5-propanoate <=> Urocanate + H2O (R02914, EC 4.2.1.49). Catalysed by urocanate hydratase: WN53_12585.
3. 4-Imidazolone-5-propanoate <=> N-Formimino-L-glutamate. 4-Imidazolone-5-propanoate + H2O <=> N-Formimino-L-glutamate (R02288, EC 3.5.2.7). Catalysed by imidazolonepropionase: WN53_19660.
4. N-Formimino-L-glutamate <=> N-Formyl-L-glutamate. N-Formimino-L-glutamate + H2O <=> N-Formyl-L-glutamate + Ammonia (R02286, EC 3.5.3.13). Catalysed by formimidoylglutamate deiminase: WN53_19670.
5. N-Formyl-L-glutamate <=> L-Glutamate. N-Formyl-L-glutamate + H2O <=> Formate + L-Glutamate (R00525, EC 3.5.1.68). Catalysed by N-formylglutamate deformylase: WN53_19655.

## Pantothenate biosynthesis, valine/L-aspartate => pantothenate (module M00119, complete in this genome)
1. L-Valine <=> 3-Methyl-2-oxobutanoic acid. Reaction R01214 (WN53_06790), as in step 5 of module M00019.
2. 3-Methyl-2-oxobutanoic acid <=> 2-Dehydropantoate. 5,10-Methylenetetrahydrofolate + 3-Methyl-2-oxobutanoic acid + H2O <=> Tetrahydrofolate + 2-Dehydropantoate (R01226, EC 2.1.2.11). Catalysed by 3-methyl-2-oxobutanoate hydroxymethyltransferase: panB (WN53_02745).
3. 2-Dehydropantoate <=> (R)-Pantoate. (R)-Pantoate + NADP+ <=> 2-Dehydropantoate + NADPH + H+ (R02472, EC 1.1.1.169). Catalysed by 2-dehydropantoate 2-reductase: WN53_14240.
4. New starting compound: L-Aspartate <=> beta-Alanine. L-Aspartate <=> beta-Alanine + CO2 (R00489, EC 4.1.1.11, 4.1.1.15). Catalysed by aspartate 1-decarboxylase: WN53_02755; glutamate decarboxylase: WN53_13795, WN53_24805.
5. (R)-Pantoate + beta-Alanine <=> Pantothenate. ATP + (R)-Pantoate + beta-Alanine <=> AMP + Diphosphate + Pantothenate (R02473, EC 6.3.2.1). Catalysed by pantoate--beta-alanine ligase: panC (WN53_02750).

## Coenzyme A biosynthesis, pantothenate => CoA (module M00120, complete in this genome)
1. Pantothenate <=> D-4'-Phosphopantothenate. ATP + Pantothenate <=> ADP + D-4'-Phosphopantothenate (R03018, EC 2.7.1.33). Catalysed by type I pantothenate kinase: WN53_09835.
2. D-4'-Phosphopantothenate <=> (R)-4'-Phosphopantothenoyl-L-cysteine. CTP + D-4'-Phosphopantothenate + L-Cysteine <=> CMP + Diphosphate + (R)-4'-Phosphopantothenoyl-L-cysteine (R04231, EC 6.3.2.5). Catalysed by phosphopantothenoylcysteine decarboxylase / phosphopantothenate---cysteine ligase: WN53_07345.
3. (R)-4'-Phosphopantothenoyl-L-cysteine <=> Pantetheine 4'-phosphate. (R)-4'-Phosphopantothenoyl-L-cysteine <=> Pantetheine 4'-phosphate + CO2 (R03269, EC 4.1.1.36). Catalysed by phosphopantothenoylcysteine decarboxylase / phosphopantothenate---cysteine ligase: WN53_07345.
4. Pantetheine 4'-phosphate <=> Dephospho-CoA. ATP + Pantetheine 4'-phosphate <=> Diphosphate + Dephospho-CoA (R03035, EC 2.7.7.3). Catalysed by pantetheine-phosphate adenylyltransferase: coaD (WN53_07320).
5. Dephospho-CoA <=> CoA. ATP + Dephospho-CoA <=> ADP + CoA (R00130, EC 2.7.1.24). Catalysed by dephospho-CoA kinase: coaE (WN53_12125).

## Biotin biosynthesis, pimeloyl-ACP/CoA => biotin (module M00123, complete in this genome)
1. Pimeloyl-[acyl-carrier protein] <=> 8-Amino-7-oxononanoate. Pimeloyl-[acyl-carrier protein] + L-Alanine <=> 8-Amino-7-oxononanoate + Acyl-carrier protein + CO2 (R10124, EC 2.3.1.47). Catalysed by 8-amino-7-oxononanoate synthase: WN53_16000.
2. New starting compound: Pimeloyl-CoA <=> 8-Amino-7-oxononanoate. Pimeloyl-CoA + L-Alanine <=> 8-Amino-7-oxononanoate + CoA + CO2 (R03210, EC 2.3.1.47). Catalysed by 8-amino-7-oxononanoate synthase: WN53_16000.
3. 8-Amino-7-oxononanoate <=> 7,8-Diaminononanoate. S-Adenosyl-L-methionine + 8-Amino-7-oxononanoate <=> S-Adenosyl-4-methylthio-2-oxobutanoate + 7,8-Diaminononanoate (R03231, EC 2.6.1.62). Catalysed by adenosylmethionine---8-amino-7-oxononanoate aminotransferase: WN53_15990.
4. 7,8-Diaminononanoate <=> Dethiobiotin. ATP + 7,8-Diaminononanoate + CO2 <=> ADP + Orthophosphate + Dethiobiotin (R03182, EC 6.3.3.3). Catalysed by dethiobiotin synthetase: bioD (WN53_16010), WN53_20600.
5. Dethiobiotin <=> Biotin. Dethiobiotin + Sulfur donor + 2 S-Adenosyl-L-methionine + 2 e- + 2 H+ <=> Biotin + 2 L-Methionine + 2 5'-Deoxyadenosine (R01078, EC 2.8.1.6). Catalysed by biotin synthase: WN53_15995.

## Homoprotocatechuate degradation, homoprotocatechuate => 2-oxohept-3-enedioate (module M00533, complete in this genome)
1. 3,4-Dihydroxyphenylacetate <=> 2-Hydroxy-5-carboxymethylmuconate semialdehyde. 3,4-Dihydroxyphenylacetate + Oxygen <=> 2-Hydroxy-5-carboxymethylmuconate semialdehyde (R03303, EC 1.13.11.15). Catalysed by 3,4-dihydroxyphenylacetate 2,3-dioxygenase: WN53_11480.
2. 2-Hydroxy-5-carboxymethylmuconate semialdehyde <=> 5-Carboxymethyl-2-hydroxymuconate. 2-Hydroxy-5-carboxymethylmuconate semialdehyde + NAD+ + H2O <=> 5-Carboxymethyl-2-hydroxymuconate + NADH + H+ (R04418, EC 1.2.1.60). Catalysed by 5-carboxymethyl-2-hydroxymuconic-semialdehyde dehydrogenase: WN53_11475.
3. 5-Carboxymethyl-2-hydroxymuconate <=> 5-Carboxy-2-oxohept-3-enedioate (R04379, EC 5.3.3.10). Catalysed by 5-carboxymethyl-2-hydroxymuconate isomerase: WN53_11485.
4. 5-Carboxy-2-oxohept-3-enedioate <=> 2-Hydroxyhepta-2,4-dienedioate. 5-Carboxy-2-oxohept-3-enedioate <=> 2-Hydroxyhepta-2,4-dienedioate + CO2 (R04380, EC 4.1.1.68). Catalysed by 5-oxopent-3-ene-1,2,5-tricarboxylate decarboxylase / 2-hydroxyhepta-2,4-diene-1,7-dioate isomerase: WN53_11465, WN53_11470.
5. 2-Hydroxyhepta-2,4-dienedioate <=> 2-Oxohept-3-enedioate. 2-Oxohept-3-enedioate <=> 2-Hydroxyhepta-2,4-dienedioate (R04134, EC 5.3.3.-). Catalysed by 5-oxopent-3-ene-1,2,5-tricarboxylate decarboxylase / 2-hydroxyhepta-2,4-diene-1,7-dioate isomerase: WN53_11465, WN53_11470.

## Dissimilatory nitrate reduction, nitrate => ammonia (module M00530, complete in this genome)
1. Nitrate <=> Nitrite. Nitrite + Acceptor + H2O <=> Nitrate + Reduced acceptor (R00798, EC 1.7.99.-). Catalysed by nitrate reductase / nitrite oxidoreductase, alpha subunit: narZ (WN53_23680); nitrate reductase / nitrite oxidoreductase, beta subunit: narH (WN53_23675); nitrate reductase gamma subunit: narI (WN53_23665); nitrate reductase (cytochrome): WN53_00100; nitrate reductase (cytochrome), electron transfer subunit: napB (WN53_00085). Alternatively: Nitrate + Hydroquinone <=> Nitrite + Quinone + H2O (R09497, EC 1.7.5.1). Catalysed by nitrate reductase / nitrite oxidoreductase, alpha subunit: narZ; nitrate reductase / nitrite oxidoreductase, beta subunit: narH; nitrate reductase gamma subunit: narI. Alternatively: 2 Ferrocytochrome + Nitrate <=> 2 Ferricytochrome + Nitrite + H2O (R03071, EC 1.9.6.1). Catalysed by nitrate reductase (cytochrome): WN53_00100.
2. Nitrite <=> Ammonia. Ammonia + 3 NAD+ + 2 H2O <=> Nitrite + 3 NADH + 3 H+ (R00787, EC 1.7.1.15). Catalysed by nitrite reductase (NADH) large subunit: WN53_06130; nitrite reductase (NADH) small subunit: nirD (WN53_06135). Alternatively: Ammonia + 2 H2O + 6 Ferricytochrome c <=> Nitrite + 6 Ferrocytochrome c + 6 H+ (R05712, EC 1.7.2.2). Catalysed by nitrite reductase (cytochrome c-552): nrfA (WN53_15090).

## Galacturonate degradation, bacteria, galacturonate => pyruvate + glyceraldehyde-3P (module M00631, complete in this genome)
1. D-Galacturonate <=> D-Tagaturonate (R01983, EC 5.3.1.12). Catalysed by glucuronate isomerase: WN53_04550.
2. D-Tagaturonate <=> D-Altronate. D-Altronate + NAD+ <=> D-Tagaturonate + NADH + H+ (R02555, EC 1.1.1.58). Catalysed by tagaturonate reductase: WN53_16455.
3. D-Altronate <=> 2-Dehydro-3-deoxy-D-gluconate. D-Altronate <=> 2-Dehydro-3-deoxy-D-gluconate + H2O (R01540, EC 4.2.1.7). Catalysed by altronate hydrolase: WN53_04545.
4. 2-Dehydro-3-deoxy-D-gluconate <=> 2-Dehydro-3-deoxy-6-phospho-D-gluconate. Reaction R01541 (WN53_06760, WN53_08070), as in step 4 of module M00061.
5. 2-Dehydro-3-deoxy-6-phospho-D-gluconate <=> Pyruvate + D-Glyceraldehyde 3-phosphate. Reaction R05605 (WN53_11000, WN53_22605, WN53_22570), as in step 5 of module M00061.

## Arginine succinyltransferase pathway, arginine => glutamate (module M00879, complete in this genome)
1. L-Arginine <=> N2-Succinyl-L-arginine. Succinyl-CoA + L-Arginine <=> CoA + N2-Succinyl-L-arginine (R00832, EC 2.3.1.109). Catalysed by arginine N-succinyltransferase: WN53_23595.
2. N2-Succinyl-L-arginine <=> N2-Succinyl-L-ornithine. N2-Succinyl-L-arginine + 2 H2O <=> N2-Succinyl-L-ornithine + CO2 + 2 Ammonia (R04189, EC 3.5.3.23). Catalysed by succinylarginine dihydrolase: WN53_23585.
3. N2-Succinyl-L-ornithine <=> N-Succinyl-L-glutamate 5-semialdehyde. N2-Succinyl-L-ornithine + 2-Oxoglutarate <=> N-Succinyl-L-glutamate 5-semialdehyde + L-Glutamate (R04217, EC 2.6.1.81). Catalysed by succinylornithine aminotransferase: WN53_23600.
4. N-Succinyl-L-glutamate 5-semialdehyde <=> N-Succinyl-L-glutamate. N-Succinyl-L-glutamate 5-semialdehyde + NAD+ + H2O <=> N-Succinyl-L-glutamate + NADH + H+ (R05049, EC 1.2.1.71). Catalysed by succinylglutamic semialdehyde dehydrogenase: astD (WN53_23590).
5. N-Succinyl-L-glutamate <=> L-Glutamate. N-Succinyl-L-glutamate + H2O <=> L-Glutamate + Succinate (R00411, EC 3.5.1.96). Catalysed by succinylglutamate desuccinylase: WN53_23580.

## Molybdenum cofactor biosynthesis, GTP => molybdenum cofactor (module M00880, complete in this genome)
1. GTP <=> (8S)-3',8-Cyclo-7,8-dihydroguanosine 5'-triphosphate. GTP + S-Adenosyl-L-methionine + Reduced acceptor <=> (8S)-3',8-Cyclo-7,8-dihydroguanosine 5'-triphosphate + 5'-Deoxyadenosine + L-Methionine + Acceptor (R09394, EC 4.1.99.22). Catalysed by GTP 3',8-cyclase: moaA (WN53_16040).
2. (8S)-3',8-Cyclo-7,8-dihydroguanosine 5'-triphosphate <=> Precursor Z. (8S)-3',8-Cyclo-7,8-dihydroguanosine 5'-triphosphate + H2O <=> Precursor Z + Diphosphate (R11372, EC 4.6.1.17). Catalysed by cyclic pyranopterin monophosphate synthase: moaC (WN53_16050).
3. Precursor Z <=> Molybdopterin. Precursor Z + 2 Thiocarboxy-[sulfur-carrier protein] <=> Molybdopterin + 2 Sulfur-carrier protein (R09395, EC 2.8.1.12). Catalysed by molybdopterin synthase catalytic subunit: moaE (WN53_16060).
4. Molybdopterin <=> Adenylated molybdopterin. ATP + Molybdopterin <=> Diphosphate + Adenylated molybdopterin (R09726, EC 2.7.7.75). Catalysed by molybdopterin adenylyltransferase: WN53_16045; molybdopterin adenylyltransferase: mogA (WN53_11745).
5. Adenylated molybdopterin <=> Molybdoenzyme molybdenum cofactor. Adenylated molybdopterin + Molybdate <=> Molybdoenzyme molybdenum cofactor + AMP + H2O (R09735, EC 2.10.1.1). Catalysed by molybdopterin molybdotransferase: WN53_16975.

## GABA (gamma-Aminobutyrate) shunt (module M00027, complete in this genome)
1. L-Glutamate <=> 4-Aminobutanoate. L-Glutamate <=> 4-Aminobutanoate + CO2 (R00261, EC 4.1.1.15). Catalysed by glutamate decarboxylase: WN53_13795, WN53_24805.
2. 4-Aminobutanoate <=> Succinate semialdehyde. 4-Aminobutanoate + 2-Oxoglutarate <=> Succinate semialdehyde + L-Glutamate (R01648, EC 2.6.1.19). Catalysed by 4-aminobutyrate aminotransferase: WN53_04485.
3. Succinate semialdehyde <=> Succinate. Succinate semialdehyde + NAD+ + H2O <=> Succinate + NADH + H+ (R00713, EC 1.2.1.16). Catalysed by succinate-semialdehyde dehydrogenase / glutarate-semialdehyde dehydrogenase: gabD (WN53_04480), WN53_16240. Alternatively: Succinate semialdehyde + NADP+ + H2O <=> Succinate + NADPH + H+ (R00714, EC 1.2.1.16, 1.2.1.79). Catalysed by succinate-semialdehyde dehydrogenase / glutarate-semialdehyde dehydrogenase: gabD, WN53_16240.

## Adenine ribonucleotide biosynthesis, IMP => ADP,ATP (module M00049, complete in this genome)
1. IMP <=> N6-(1,2-Dicarboxyethyl)-AMP. GTP + IMP + L-Aspartate <=> GDP + Orthophosphate + N6-(1,2-Dicarboxyethyl)-AMP (R01135, EC 6.3.4.4). Catalysed by adenylosuccinate synthase: WN53_10335.
2. N6-(1,2-Dicarboxyethyl)-AMP <=> AMP. N6-(1,2-Dicarboxyethyl)-AMP <=> Fumarate + AMP (R01083, EC 4.3.2.2). Catalysed by adenylosuccinate lyase: WN53_05340, WN53_06680, WN53_19480.
3. AMP <=> ADP. ATP + AMP <=> 2 ADP (R00127, EC 2.7.4.3). Catalysed by adenylate kinase: adk (WN53_14530).
4. ADP <=> ATP. ATP + NDP <=> ADP + Nucleoside triphosphate (R00331, EC 2.7.4.6). Catalysed by nucleoside-diphosphate kinase: WN53_00740.

## Polyamine biosynthesis, arginine => agmatine => putrescine => spermidine (module M00133, complete in this genome)
1. L-Arginine <=> Agmatine. L-Arginine <=> Agmatine + CO2 (R00566, EC 4.1.1.19). Catalysed by arginine decarboxylase: WN53_07730, WN53_08325; arginine decarboxylase: WN53_02660.
2. Agmatine <=> Putrescine. Agmatine + H2O <=> Putrescine + Urea (R01157, EC 3.5.3.11). Catalysed by agmatinase: WN53_02635.
3. New starting compound: S-Adenosyl-L-methionine <=> S-Adenosylmethioninamine. Reaction R00178 (WN53_02800, WN53_13415), as in step 2 of module M00034.
4. S-Adenosylmethioninamine + Putrescine <=> Spermidine. Reaction R01920 (WN53_02795), as in step 3 of module M00034.

## CMP-KDO biosynthesis, ribulose-5P => CMP-KDO (module M00063, complete in this genome)
1. D-Ribulose 5-phosphate <=> D-Arabinose 5-phosphate. D-Arabinose 5-phosphate <=> D-Ribulose 5-phosphate (R01530, EC 5.3.1.13). Catalysed by arabinose-5-phosphate isomerase: WN53_04795.
2. D-Arabinose 5-phosphate <=> 3-Deoxy-D-manno-octulosonate 8-phosphate. 3-Deoxy-D-manno-octulosonate 8-phosphate + Orthophosphate <=> Phosphoenolpyruvate + D-Arabinose 5-phosphate + H2O (R03254, EC 2.5.1.55). Catalysed by 2-dehydro-3-deoxyphosphooctonate aldolase (KDO 8-P synthase): WN53_22940.
3. 3-Deoxy-D-manno-octulosonate 8-phosphate <=> 3-Deoxy-D-manno-octulosonate. 3-Deoxy-D-manno-octulosonate 8-phosphate + H2O <=> 3-Deoxy-D-manno-octulosonate + Orthophosphate (R03350, EC 3.1.3.45). Catalysed by 3-deoxy-D-manno-octulosonate 8-phosphate phosphatase (KDO 8-P phosphatase): WN53_04800.
4. 3-Deoxy-D-manno-octulosonate <=> CMP-3-deoxy-D-manno-octulosonate. CTP + 3-Deoxy-D-manno-octulosonate <=> Diphosphate + CMP-3-deoxy-D-manno-octulosonate (R03351, EC 2.7.7.38). Catalysed by 3-deoxy-manno-octulosonate cytidylyltransferase (CMP-KDO synthetase): WN53_17870.

## Assimilatory sulfate reduction, sulfate => H2S (module M00176, complete in this genome)
1. Sulfate <=> Adenylyl sulfate. ATP + Sulfate <=> Diphosphate + Adenylyl sulfate (R00529, EC 2.7.7.4). Catalysed by sulfate adenylyltransferase subunit 1: cysN (WN53_12645); sulfate adenylyltransferase subunit 2: WN53_12640.
2. Adenylyl sulfate <=> 3'-Phosphoadenylyl sulfate. ATP + Adenylyl sulfate <=> ADP + 3'-Phosphoadenylyl sulfate (R00509, EC 2.7.1.25). Catalysed by adenylylsulfate kinase: WN53_12650.
3. 3'-Phosphoadenylyl sulfate <=> Sulfite. Thioredoxin + 3'-Phosphoadenylyl sulfate <=> Thioredoxin disulfide + Sulfite + Adenosine 3',5'-bisphosphate (R02021, EC 1.8.4.8). Catalysed by phosphoadenosine phosphosulfate reductase: WN53_12615.
4. Sulfite <=> Hydrogen sulfide. Hydrogen sulfide + 3 NADP+ + 3 H2O <=> Sulfite + 3 NADPH + 3 H+ (R00858, EC 1.8.1.2). Catalysed by sulfite reductase (NADPH) flavoprotein alpha-component: cysJ (WN53_12605); sulfite reductase (NADPH) hemoprotein beta-component: WN53_12610.

## Glycine cleavage system (module M00621, complete in this genome)
1. Glycine + Lipoylprotein <=> [Protein]-S8-aminomethyldihydrolipoyllysine + CO2 (R03425, EC 1.4.4.2). Catalysed by glycine cleavage system P protein (glycine dehydrogenase): WN53_02375.
2. [Protein]-S8-aminomethyldihydrolipoyllysine + Tetrahydrofolate <=> Dihydrolipoylprotein + 5,10-Methylenetetrahydrofolate + Ammonia (R04125, EC 2.1.2.10). Catalysed by glycine cleavage system T protein (aminomethyltransferase): gcvT (WN53_02385).
